Linoleate metabolism in Homo sapiens
Subsystem of Generic genome-scale metabolic model of Homo sapiens (QuantitativeBiology/ai-hackathon-humangem), a genome-scale metabolic model of Homo sapiens. It holds 35 reactions and 59 genes.

1. linoleate:oxygen 9-oxidoreductase (MAR02437)
   linoleate + O2 -> 9(S)-HPODE  (cytosol)

2. prostaglandin-endoperoxide synthase (9(S)-HPODE) (MAR02438), EC 1.14.99.1
   9(S)-HPODE + H+ + NADPH <-> 9-hydroxyoctadecadienoate + H2O + NADP+  (cytosol)
   Genes: PTGS2 or PTGS1

3. linoleate:oxygen 11S-oxidoreductase (MAR02439), EC 1.13.11.45
   linoleate + O2 -> 11-HpODE  (cytosol)
   Evidence: PMID 11686005

4. Linoleate:oxygen 13-oxidoreductase (MAR02440), EC 1.13.11.12, 1.13.11.33
   linoleate + O2 -> 13(S)-HPODE  (cytosol)
   Genes: ALOX15 or ALOX15B

5. glutathione peroxidase (13(S)-HPODE) (MAR02441), EC 1.11.1.9
   13(S)-HPODE + H+ + NADPH -> 13(S)-HODE + H2O + NADP+  (cytosol)
   Genes: GPX7 or PRDX6 or GPX8 or GPX4 or GPX2 or GPX6 or GPX3 or GPX5 or GPX1

6. 13(S)-HPODE hydrolysis (MAR02442)
   13(S)-HPODE + H2O <-> 4-hydroperoxy-2-nonenal + nonanoic acid  (cytosol)
   Evidence: PMID 11408659, 11686005

7. 4-hydroperoxy-2-nonenal to 4-oxo-2-nonenal conversion (MAR02453)
   4-hydroperoxy-2-nonenal <-> 4-oxo-2-nonenal + H2O  (cytosol)
   Evidence: PMID 11408659, 11686005

8. 1-hydroperoxy-8-carboxyoctyl-3,4... to 4-oxo-2-nonenal conversion (MAR02451)
   1-hydroperoxy-8-carboxyoctyl-3,4-epoxynon-(2E)-enyl-ether <-> 4-oxo-2-nonenal + azelaic acid + 3 H+  (cytosol)
   Evidence: PMID 11686005, 11408659

9. 1-hydroperoxy-8-carboxyoctyl-3,4... to 3,4-epoxynonanal conversion (MAR02452)
   1-hydroperoxy-8-carboxyoctyl-3,4-epoxynon-(2E)-enyl-ether <-> 3,4-epoxynonanal + azelaic acid + H+  (cytosol)
   Evidence: PMID 11686005, 11408659

10. 3,4-epoxynonanal to 4-hydroxy-2-nonenal conversion (MAR02454)
   3,4-epoxynonanal <-> 4-hydroxy-2-nonenal  (cytosol)
   Evidence: PMID 11686005, 11408659

11. 13(S)-HPODE to 13-oxy-radical-octadecadienoate conversion (MAR02443)
   13(S)-HPODE + ferricytochrome C + H+ <-> 13-oxy-radical-octadecadienoate + ferrocytochrome C + H2O  (cytosol)

12. 13-oxo-(9Z,11E)-tridecadienoate to 13-oxy-radical-octadecadienoate conversion (MAR02444)
   13-oxo-(9Z,11E)-tridecadienoate + pentyl radical <-> 13-oxy-radical-octadecadienoate  (cytosol)
   Evidence: PMID 11742529

13. 12,13-epoxylinoleic acid-radical to 13-oxy-radical-octadecadienoate conversion (MAR02445)
   12,13-epoxylinoleic acid-radical <-> 13-oxy-radical-octadecadienoate  (cytosol)
   Evidence: PMID 11742529

14. 12,13-epoxy-9-alkoxy-(10E)... to 12,13-epoxy-9-hydroperoxy... conversion (MAR02447)
   12,13-epoxy-9-alkoxy-(10E)-octadecenoate + ferricytochrome C + H2O <-> 12,13-epoxy-9-hydroperoxy-(10E)-octadecenoate + ferrocytochrome C + H+  (cytosol)

15. 12,13-epoxy-9-hydroperoxy... to 12,13-epoxylinoleic acid-radical conversion (MAR02446)
   12,13-epoxy-9-hydroperoxy-(10E)-octadecenoate + monodehydroascorbate <-> 12,13-epoxylinoleic acid-radical + ascorbate + O2  (cytosol)
   Evidence: PMID 11742529

16. unspecific monooxygenase (linoleate) (MAR02455), EC 1.14.14.1
   H+ + linoleate + NADPH + O2 -> 9(10)-EpOME + H2O + NADP+  (cytosol)
   Genes: CYP3A43 or CYP2D6 or CYP3A5 or CYP2E1 or CYP2J2 or CYP1B1 or CYP2C9 or CYP2C8 or CYP1A1 or CYP1A2 or CYP4B1 or CYP2U1 or CYP3A4 or CYP2C19 or CYP2S1 or CYP4F11 or CYP4Z1 or CYP4F12 or CYP4F8 or CYP2B6 or CYP2F1 or CYP2A13 or CYP2A7 or CYP2A6

17. 9(10)-EpOME hydrolase (MAR02459), EC 3.3.2.9, 3.3.2.10
   9(10)-EpOME + H2O <-> 9,10-hydroxyoctadec-12(Z)-enoate  (cytosol)
   Genes: EPHX2 or EPHX1
   Evidence: PMID 10933884

18. glucuronosyltransferase (9,10-hydroxyoctadec-12(Z)-enoate) (MAR02461), EC 2.4.1.17
   9,10-hydroxyoctadec-12(Z)-enoate + UDP-glucuronate <-> 9-hydroxy-10-O-D-glucuronoside-(12Z)-octadecenoate + H+ + UDP  (cytosol)
   Genes: UGT2B10 or UGT2A3 or UGT2B28 or UGT3A1 or UGT2B4 or UGT1A6 or UGT3A2 or UGT2B7 or UGT2A1 or UGT2B15 or UGT2B17 or UGT2B11 or UGT1A5 or UGT1A9 or UGT1A1 or UGT1A8 or UGT1A10 or UGT1A3 or UGT1A7 or UGT1A4
   Evidence: PMID 10933884

19. glucuronosyltransferase (10-hydroxy-octadec-(12Z)-enoate-9-beta-D-glucuronide) (MAR02463), EC 2.4.1.17
   10-hydroxy-octadec-(12Z)-enoate-9-beta-D-glucuronide + H+ + UDP <-> 9,10-hydroxyoctadec-12(Z)-enoate + UDP-glucuronate  (cytosol)
   Genes: UGT2B10 or UGT2A3 or UGT2B28 or UGT3A1 or UGT2B4 or UGT1A6 or UGT3A2 or UGT2B7 or UGT2A1 or UGT2B15 or UGT2B17 or UGT2B11 or UGT1A5 or UGT1A9 or UGT1A1 or UGT1A8 or UGT1A10 or UGT1A3 or UGT1A7 or UGT1A4
   Evidence: PMID 10933884

20. glucuronosyltransferase (12,13-hydroxyoctadec-9(z)-enoate) (MAR02467), EC 2.4.1.17
   12,13-hydroxyoctadec-9(z)-enoate + UDP-glucuronate <-> 12-hydroxy-13-O-D-glucuronoside-octadec-(9Z)-enoate + H+ + UDP  (cytosol)
   Genes: UGT2B10 or UGT2A3 or UGT2B28 or UGT3A1 or UGT2B4 or UGT1A6 or UGT3A2 or UGT2B7 or UGT2A1 or UGT2B15 or UGT2B17 or UGT2B11 or UGT1A5 or UGT1A9 or UGT1A1 or UGT1A8 or UGT1A10 or UGT1A3 or UGT1A7 or UGT1A4
   Evidence: PMID 10933884

21. glucuronosyltransferase (12,13-hydroxyoctadec-9(z)-enoate) (MAR02469), EC 2.4.1.17
   12,13-hydroxyoctadec-9(z)-enoate + UDP-glucuronate <-> 12-O-D-glucuronoside-13-hydroxyoctadec-(9Z)-enoate + H+ + UDP  (cytosol)
   Genes: UGT2B10 or UGT2A3 or UGT2B28 or UGT3A1 or UGT2B4 or UGT1A6 or UGT3A2 or UGT2B7 or UGT2A1 or UGT2B15 or UGT2B17 or UGT2B11 or UGT1A5 or UGT1A9 or UGT1A1 or UGT1A8 or UGT1A10 or UGT1A3 or UGT1A7 or UGT1A4
   Evidence: PMID 10933884

22. unspecific monooxygenase (linoleate) (MAR02456), EC 1.14.14.1
   H+ + linoleate + NADPH + O2 -> 9(10)-EpOME + H2O + NADP+  (endoplasmic reticulum)
   Genes: CYP3A43 or CYP2D6 or CYP3A5 or CYP2E1 or CYP2J2 or CYP1B1 or CYP2C9 or CYP2C8 or CYP1A1 or CYP1A2 or CYP4B1 or CYP2U1 or CYP3A4 or CYP2C19 or CYP2S1 or CYP4F11 or CYP4Z1 or CYP4F12 or CYP4F8 or CYP2B6 or CYP2F1 or CYP2A13 or CYP2A7 or CYP2A6

23. 9(10)-EpOME hydrolase (MAR02460), EC 3.3.2.9, 3.3.2.10
   9(10)-EpOME + H2O <-> 9,10-hydroxyoctadec-12(Z)-enoate  (endoplasmic reticulum)
   Genes: EPHX2 or EPHX1
   Evidence: PMID 10933884

24. glucuronosyltransferase (9,10-hydroxyoctadec-12(Z)-enoate) (MAR02462), EC 2.4.1.17
   9,10-hydroxyoctadec-12(Z)-enoate + UDP-glucuronate -> 9-hydroxy-10-O-D-glucuronoside-(12Z)-octadecenoate + H+ + UDP  (endoplasmic reticulum)
   Genes: UGT2B10 or UGT2A3 or UGT2B28 or UGT3A1 or UGT2B4 or UGT1A6 or UGT3A2 or UGT2B7 or UGT2A1 or UGT2B15 or UGT2B17 or UGT2B11 or UGT1A5 or UGT1A9 or UGT1A1 or UGT1A8 or UGT1A10 or UGT1A3 or UGT1A7 or UGT1A4
   Evidence: PMID 10933884

25. glucuronosyltransferase (9,10-hydroxyoctadec-12(Z)-enoate) (MAR02464), EC 2.4.1.17
   9,10-hydroxyoctadec-12(Z)-enoate + UDP-glucuronate -> 10-hydroxy-octadec-(12Z)-enoate-9-beta-D-glucuronide + H+ + UDP  (endoplasmic reticulum)
   Genes: UGT2B10 or UGT2A3 or UGT2B28 or UGT3A1 or UGT2B4 or UGT1A6 or UGT3A2 or UGT2B7 or UGT2A1 or UGT2B15 or UGT2B17 or UGT2B11 or UGT1A5 or UGT1A9 or UGT1A1 or UGT1A8 or UGT1A10 or UGT1A3 or UGT1A7 or UGT1A4
   Evidence: PMID 10933884

26. unspecific monooxygenase (linoleate) (MAR02457), EC 1.14.14.1
   H+ + linoleate + NADPH + O2 -> 12(13)-EpOME + H2O + NADP+  (cytosol)
   Genes: CYP3A43 or CYP2D6 or CYP3A5 or CYP2E1 or CYP2J2 or CYP1B1 or CYP2C9 or CYP2C8 or CYP1A1 or CYP1A2 or CYP4B1 or CYP2U1 or CYP3A4 or CYP2C19 or CYP2S1 or CYP4F11 or CYP4Z1 or CYP4F12 or CYP4F8 or CYP2B6 or CYP2F1 or CYP2A13 or CYP2A7 or CYP2A6

27. microsomal epoxide hydrolase (12(13)-EpOME) (MAR02465), EC 3.3.2.9, 3.3.2.10
   12(13)-EpOME + H2O <-> 12,13-hydroxyoctadec-9(z)-enoate  (cytosol)
   Genes: EPHX2 or EPHX1
   Evidence: PMID 10933884

28. unspecific monooxygenase (linoleate) (MAR02458), EC 1.14.14.1
   H+ + linoleate + NADPH + O2 -> 12(13)-EpOME + H2O + NADP+  (endoplasmic reticulum)
   Genes: CYP3A43 or CYP2D6 or CYP3A5 or CYP2E1 or CYP2J2 or CYP1B1 or CYP2C9 or CYP2C8 or CYP1A1 or CYP1A2 or CYP4B1 or CYP2U1 or CYP3A4 or CYP2C19 or CYP2S1 or CYP4F11 or CYP4Z1 or CYP4F12 or CYP4F8 or CYP2B6 or CYP2F1 or CYP2A13 or CYP2A7 or CYP2A6

29. microsomal epoxide hydrolase (12(13)-EpOME) (MAR02466), EC 3.3.2.9, 3.3.2.10
   12(13)-EpOME + H2O <-> 12,13-hydroxyoctadec-9(z)-enoate  (endoplasmic reticulum)
   Genes: EPHX2 or EPHX1
   Evidence: PMID 10933884

30. glucuronosyltransferase (12,13-hydroxyoctadec-9(z)-enoate) (MAR02468), EC 2.4.1.17
   12,13-hydroxyoctadec-9(z)-enoate + UDP-glucuronate -> 12-hydroxy-13-O-D-glucuronoside-octadec-(9Z)-enoate + H+ + UDP  (endoplasmic reticulum)
   Genes: UGT2B10 or UGT2A3 or UGT2B28 or UGT3A1 or UGT2B4 or UGT1A6 or UGT3A2 or UGT2B7 or UGT2A1 or UGT2B15 or UGT2B17 or UGT2B11 or UGT1A5 or UGT1A9 or UGT1A1 or UGT1A8 or UGT1A10 or UGT1A3 or UGT1A7 or UGT1A4
   Evidence: PMID 10933884

31. glucuronosyltransferase (12,13-hydroxyoctadec-9(z)-enoate) (MAR02470), EC 2.4.1.17
   12,13-hydroxyoctadec-9(z)-enoate + UDP-glucuronate -> 12-O-D-glucuronoside-13-hydroxyoctadec-(9Z)-enoate + H+ + UDP  (endoplasmic reticulum)
   Genes: UGT2B10 or UGT2A3 or UGT2B28 or UGT3A1 or UGT2B4 or UGT1A6 or UGT3A2 or UGT2B7 or UGT2A1 or UGT2B15 or UGT2B17 or UGT2B11 or UGT1A5 or UGT1A9 or UGT1A1 or UGT1A8 or UGT1A10 or UGT1A3 or UGT1A7 or UGT1A4
   Evidence: PMID 10933884

32. 12,13-epoxy-9-alkoxy-(10E)-octadecenoate to octanoate radical conversion (MAR02448)
   12,13-epoxy-9-alkoxy-(10E)-octadecenoate + H+ <-> octanoate radical + trans-4,5-epoxy-(2E)-decenal  (cytosol)
   Evidence: PMID 11742529

33. 12,13-epoxy-9-alkoxy-(10E)-octadecenoate hydrolysis (MAR02449)
   12,13-epoxy-9-alkoxy-(10E)-octadecenoate + H2O -> 9,10-12,13-diepoxy-octadecanoate + hydroxide  (cytosol)
   Evidence: PMID 11686005, 11408659

34. 9,10-12,13-diepoxy-octadecanoate to 1-hydroperoxy-8-carboxyoctyl... conversion (MAR02450)
   9,10-12,13-diepoxy-octadecanoate + O2 -> 1-hydroperoxy-8-carboxyoctyl-3,4-epoxynon-(2E)-enyl-ether  (cytosol)
   Evidence: PMID 11686005, 11408659

35. enoyl-CoA hydratase (9,10-12,13-diepoxy-octadecanoate) (MAR03830), EC 4.2.1.17
   9,10-12,13-diepoxy-octadecanoate -> 12,13-epoxy-9-alkoxy-(10E)-octadecenoate + H+  (cytosol)
   Evidence: PMID 11408659, 11686005